A KEGG organism pathway
Organism: Brachyistius frenatus (kelp perch) (Eukaryotes > Animals > Fishes > other Teleostei) (part 1 of 2)
Derived from the reference map by orthology, which does not show that the pathway is active here.

[Reaction sequence 1]
(1) beta-D-Glucose 6-phosphate <=> D-Glucono-1,5-lactone 6-phosphate. beta-D-Glucose 6-phosphate + NADP+ <=> D-Glucono-1,5-lactone 6-phosphate + NADPH + H+ (R02736, EC 1.1.1.363, 1.1.1.49). Catalysed by glucose-6-phosphate 1-dehydrogenase: 138635467. Alternatively: beta-D-Glucose 6-phosphate + NAD+ <=> D-Glucono-1,5-lactone 6-phosphate + NADH + H+ (R10907, EC 1.1.1.363). Catalysed by glucose-6-phosphate 1-dehydrogenase: 138635467.
(2) D-Glucono-1,5-lactone 6-phosphate <=> 6-Phospho-D-gluconate. D-Glucono-1,5-lactone 6-phosphate + H2O <=> 6-Phospho-D-gluconate (R02035, EC 3.1.1.31). Catalysed by 6-phosphogluconolactonase: pgls (138623458).
(3) 6-Phospho-D-gluconate <=> D-Ribulose 5-phosphate. 6-Phospho-D-gluconate + NADP+ <=> D-Ribulose 5-phosphate + CO2 + NADPH + H+ (R01528, EC 1.1.1.44). Catalysed by 6-phosphogluconate dehydrogenase: pgd (138615401). Alternatively: 6-Phospho-D-gluconate + NAD+ <=> D-Ribulose 5-phosphate + CO2 + NADH + H+ (R10221, EC 1.1.1.343). Catalysed by 6-phosphogluconate dehydrogenase: pgd.

[Reaction sequence 2 (genes listed for only part of it)]
(1) D-Fructose 6-phosphate + D-Glyceraldehyde 3-phosphate <=> D-Erythrose 4-phosphate + D-Xylulose 5-phosphate. Reaction R01067. No gene is listed for this step.
(2) D-Erythrose 4-phosphate + D-Fructose 6-phosphate <=> Sedoheptulose 7-phosphate + D-Glyceraldehyde 3-phosphate. Sedoheptulose 7-phosphate + D-Glyceraldehyde 3-phosphate <=> D-Erythrose 4-phosphate + D-Fructose 6-phosphate (R08575, EC 2.2.1.2). Catalysed by transaldolase: taldo1 (138633559).
(3) Sedoheptulose 7-phosphate + D-Glyceraldehyde 3-phosphate <=> D-Ribose 5-phosphate + D-Xylulose 5-phosphate. Reaction R01641. No gene is listed for this step.
(4) D-Xylulose 5-phosphate <=> D-Ribulose 5-phosphate. D-Ribulose 5-phosphate <=> D-Xylulose 5-phosphate (R01529, EC 5.1.3.1). Catalysed by ribulose-phosphate 3-epimerase: rpe (138629742).
(5) D-Ribulose 5-phosphate <=> D-Ribose 5-phosphate. D-Ribose 5-phosphate <=> D-Ribulose 5-phosphate (R01056, EC 5.3.1.6). Catalysed by ribose 5-phosphate isomerase A: rpia (138633363).

[Reaction sequence 3 (genes listed for only part of it)]
(1) beta-D-Glucose 6-phosphate <=> D-Glucono-1,5-lactone 6-phosphate. Reaction R02736 (138635467), as in step 1 of reaction sequence 1. Alternatively: Reaction R10907 (138635467), as in step 1 of reaction sequence 1.
(2) D-Glucono-1,5-lactone 6-phosphate <=> 6-Phospho-D-gluconate. Reaction R02035 (pgls), as in step 2 of reaction sequence 1.
(3) 6-Phospho-D-gluconate <=> D-Ribulose 5-phosphate. Reaction R01528 (pgd), as in step 3 of reaction sequence 1. Alternatively: Reaction R10221 (pgd), as in step 3 of reaction sequence 1.
(4) D-Ribulose 5-phosphate <=> D-Xylulose 5-phosphate. Reaction R01529 (rpe), as in step 4 of reaction sequence 2.
(5) From the product of step 3: D-Ribulose 5-phosphate <=> D-Ribose 5-phosphate. Reaction R01056 (rpia), as in step 5 of reaction sequence 2.
(6) D-Ribose 5-phosphate + D-Xylulose 5-phosphate <=> Sedoheptulose 7-phosphate + D-Glyceraldehyde 3-phosphate. Reaction R01641. No gene is listed for this step.
(7) Sedoheptulose 7-phosphate + D-Glyceraldehyde 3-phosphate <=> D-Erythrose 4-phosphate + D-Fructose 6-phosphate. Reaction R08575 (taldo1), as in step 2 of reaction sequence 2.
(8) D-Erythrose 4-phosphate + D-Xylulose 5-phosphate <=> D-Fructose 6-phosphate + D-Glyceraldehyde 3-phosphate. Reaction R01067. No gene is listed for this step.
(9) D-Fructose 6-phosphate <=> alpha-D-Glucose 6-phosphate. alpha-D-Glucose 6-phosphate <=> D-Fructose 6-phosphate (R13199, EC 5.3.1.9). Catalysed by glucose-6-phosphate isomerase: gpib (138616222), 138631751.
(10) alpha-D-Glucose 6-phosphate <=> beta-D-Glucose 6-phosphate (R02739, EC 5.3.1.9). Catalysed by glucose-6-phosphate isomerase: gpib, 138631751.

[Reaction sequence 4 (genes listed for only part of it)]
(1) CO2 + D-Ribulose 1,5-bisphosphate <=> 3-Phospho-D-glycerate. Reaction R00024. No gene is listed for this step.
(2) 3-Phospho-D-glycerate <=> 3-Phospho-D-glyceroyl phosphate. ATP + 3-Phospho-D-glycerate <=> ADP + 3-Phospho-D-glyceroyl phosphate (R01512, EC 2.7.2.3). Catalysed by phosphoglycerate kinase: pgk1 (138627337).
(3) 3-Phospho-D-glyceroyl phosphate <=> D-Glyceraldehyde 3-phosphate. D-Glyceraldehyde 3-phosphate + Orthophosphate + NAD+ <=> 3-Phospho-D-glyceroyl phosphate + NADH + H+ (R01061, EC 1.2.1.12). Catalysed by glyceraldehyde 3-phosphate dehydrogenase (phosphorylating): gapdh (138619325), 138627771.
(4) D-Glyceraldehyde 3-phosphate <=> Glycerone phosphate (R01015, EC 5.3.1.1). Catalysed by triosephosphate isomerase (TIM): tpi1b (138619290), tpi1a (138627776).
(5) D-Glyceraldehyde 3-phosphate + Glycerone phosphate <=> D-Fructose 1,6-bisphosphate. D-Fructose 1,6-bisphosphate <=> Glycerone phosphate + D-Glyceraldehyde 3-phosphate (R01068, EC 4.1.2.13). Catalysed by fructose-bisphosphate aldolase, class I: aldoab (138616980), 138627519, aldoca (138628964), aldob (138634412), aldocb (138634614).
(6) D-Fructose 1,6-bisphosphate <=> D-Fructose 6-phosphate. D-Fructose 1,6-bisphosphate + H2O <=> D-Fructose 6-phosphate + Orthophosphate (R00762, EC 3.1.3.11). Catalysed by fructose-1,6-bisphosphatase I: fbp1b (138622240), fbp1a (138625210), fbp2 (138625211).
(7) D-Fructose 6-phosphate + D-Glyceraldehyde 3-phosphate <=> D-Erythrose 4-phosphate + D-Xylulose 5-phosphate. Reaction R01067. No gene is listed for this step.
(8) D-Erythrose 4-phosphate + Glycerone phosphate <=> Sedoheptulose 1,7-bisphosphate. Sedoheptulose 1,7-bisphosphate <=> Glycerone phosphate + D-Erythrose 4-phosphate (R01829, EC 4.1.2.13). Catalysed by fructose-bisphosphate aldolase, class I: aldoab, 138627519, aldoca, aldob, aldocb.
(9) From the product of step 7: D-Erythrose 4-phosphate + D-Fructose 6-phosphate <=> Sedoheptulose 7-phosphate + D-Glyceraldehyde 3-phosphate. Reaction R08575 (taldo1), as in step 2 of reaction sequence 2.
(10) From the product of step 8: Sedoheptulose 1,7-bisphosphate <=> Sedoheptulose 7-phosphate. Reaction R01845. No gene is listed for this step.
(11) Sedoheptulose 7-phosphate + D-Glyceraldehyde 3-phosphate <=> D-Ribose 5-phosphate + D-Xylulose 5-phosphate. Reaction R01641. No gene is listed for this step.
(12) D-Ribose 5-phosphate <=> D-Ribulose 5-phosphate. Reaction R01056 (rpia), as in step 5 of reaction sequence 2.
(13) From the product of step 11: D-Xylulose 5-phosphate <=> D-Ribulose 5-phosphate. Reaction R01529 (rpe), as in step 4 of reaction sequence 2.
(14) D-Ribulose 5-phosphate <=> D-Ribulose 1,5-bisphosphate. Reaction R01523. No gene is listed for this step.

[Further reactions]
  Acetyl-CoA <=> Malonyl-CoA. ATP + Acetyl-CoA + HCO3- <=> ADP + Orthophosphate + Malonyl-CoA (R00742, EC 6.4.1.2). Catalysed by acetyl-CoA carboxylase / biotin carboxylase 2: acacb (138627315); acetyl-CoA carboxylase / biotin carboxylase 1: acaca (138622074).
  3-Hydroxypropionyl-CoA <=> Propenoyl-CoA. 3-Hydroxypropionyl-CoA <=> Propenoyl-CoA + H2O (R03045, EC 4.2.1.17). Catalysed by enoyl-CoA hydratase: echs1 (138632372); enoyl-CoA hydratase / 3-hydroxyacyl-CoA dehydrogenase / 3,2-trans-enoyl-CoA isomerase: ehhadh (138620941); enoyl-CoA hydratase / long-chain 3-hydroxyacyl-CoA dehydrogenase: hadhab (138634296).
  Propanoyl-CoA <=> (S)-Methylmalonyl-CoA. ATP + Propanoyl-CoA + HCO3- <=> ADP + Orthophosphate + (S)-Methylmalonyl-CoA (R01859, EC 6.4.1.3). Catalysed by propionyl-CoA carboxylase alpha subunit: pcca (138635204); propionyl-CoA carboxylase beta subunit: pccb (138627944).
  (S)-Methylmalonyl-CoA <=> (R)-Methylmalonyl-CoA. (R)-Methylmalonyl-CoA <=> (S)-Methylmalonyl-CoA (R02765, EC 5.1.99.1). Catalysed by methylmalonyl-CoA/ethylmalonyl-CoA epimerase: mcee (138620465).
  (R)-Methylmalonyl-CoA <=> Succinyl-CoA (R00833, EC 5.4.99.2). Catalysed by methylmalonyl-CoA mutase: mmut (138630083).
  Succinate <=> Fumarate. Quinone + Succinate <=> Hydroquinone + Fumarate (R02164, EC 1.3.5.1). Catalysed by succinate dehydrogenase (ubiquinone) flavoprotein subunit: sdha (138617798); succinate dehydrogenase (ubiquinone) cytochrome b560 subunit: sdhc (138626905); succinate dehydrogenase (ubiquinone) membrane anchor subunit: sdhdb (138632469).
  Fumarate <=> (S)-Malate. (S)-Malate <=> Fumarate + H2O (R01082, EC 4.2.1.2). Catalysed by fumarate hydratase, class II: fh (138621157).
  Crotonoyl-CoA <=> (S)-3-Hydroxybutanoyl-CoA. (S)-3-Hydroxybutanoyl-CoA <=> Crotonoyl-CoA + H2O (R03026, EC 4.2.1.17). Catalysed by enoyl-CoA hydratase: echs1; enoyl-CoA hydratase / 3-hydroxyacyl-CoA dehydrogenase / 3,2-trans-enoyl-CoA isomerase: ehhadh; enoyl-CoA hydratase / long-chain 3-hydroxyacyl-CoA dehydrogenase: hadhab.
  (S)-3-Hydroxybutanoyl-CoA <=> Acetoacetyl-CoA. (S)-3-Hydroxybutanoyl-CoA + NAD+ <=> Acetoacetyl-CoA + NADH + H+ (R01975, EC 1.1.1.35). Catalysed by 3-hydroxyacyl-CoA dehydrogenase: hadh (138615610); enoyl-CoA hydratase / 3-hydroxyacyl-CoA dehydrogenase / 3,2-trans-enoyl-CoA isomerase: ehhadh.
  Acetoacetyl-CoA <=> Acetyl-CoA. 2 Acetyl-CoA <=> CoA + Acetoacetyl-CoA (R00238, EC 2.3.1.9). Catalysed by acetyl-CoA C-acetyltransferase: acat1 (138631610), acat2 (138633740).
  Pyruvate <=> Oxaloacetate. ATP + Pyruvate + HCO3- <=> ADP + Orthophosphate + Oxaloacetate (R00344, EC 6.4.1.1). Catalysed by pyruvate carboxylase: pcxb (138631808).
  Oxaloacetate <=> (S)-Malate. (S)-Malate + NAD+ <=> Oxaloacetate + NADH + H+ (R00342, EC 1.1.1.37). Catalysed by malate dehydrogenase: mdh1ab (138634404), 138636698; malate dehydrogenase: mdh2 (138617825).
  2-Oxoglutarate <=> Isocitrate. Isocitrate + NADP+ <=> 2-Oxoglutarate + CO2 + NADPH + H+ (R00267, EC 1.1.1.42). Catalysed by isocitrate dehydrogenase: 138616303, idh2 (138626784), idh1 (138636691).
  Isocitrate <=> cis-Aconitate. Isocitrate <=> cis-Aconitate + H2O (R01900, EC 4.2.1.3). Catalysed by aconitate hydratase: 138622479, aco1 (138634097), aco2 (138634929).
  cis-Aconitate <=> Citrate. Citrate <=> cis-Aconitate + H2O (R01325, EC 4.2.1.3). Catalysed by aconitate hydratase: 138622479, aco1, aco2.
  Citrate <=> Acetyl-CoA. ATP + Citrate + CoA <=> ADP + Orthophosphate + Acetyl-CoA + Oxaloacetate (R00352, EC 2.3.3.8). Catalysed by ATP citrate (pro-S)-lyase: aclyb (138617072), aclya (138627000).
  (2S)-Ethylmalonyl-CoA <=> (2R)-Ethylmalonyl-CoA (R09979, EC 5.1.99.1). Catalysed by methylmalonyl-CoA/ethylmalonyl-CoA epimerase: mcee.
  Oxaloacetate + Acetyl-CoA <=> Citrate. Citrate + CoA <=> Acetyl-CoA + H2O + Oxaloacetate (R00351, EC 2.3.3.1). Catalysed by citrate synthase: cs (138624218).
  Isocitrate <=> Oxalosuccinate. Isocitrate + NADP+ <=> Oxalosuccinate + NADPH + H+ (R01899, EC 1.1.1.42). Catalysed by isocitrate dehydrogenase: 138616303, idh2, idh1.
  Oxalosuccinate <=> 2-Oxoglutarate. Oxalosuccinate <=> 2-Oxoglutarate + CO2 (R00268, EC 1.1.1.42). Catalysed by isocitrate dehydrogenase: 138616303, idh2, idh1.
  2-Oxoglutarate <=> L-Glutamate. L-Glutamate + NADP+ + H2O <=> 2-Oxoglutarate + Ammonia + NADPH + H+ (R00248, EC 1.4.1.3). Catalysed by glutamate dehydrogenase (NAD(P)+): glud1b (138629383), glud1a (138636009).
  L-2-Aminoadipate <=> 2-Oxoadipate. L-2-Aminoadipate + 2-Oxoglutarate <=> 2-Oxoadipate + L-Glutamate (R01939, EC 2.6.1.39). Catalysed by kynurenine/2-aminoadipate aminotransferase: aadat (138630451).
  Glycine <=> L-Serine. 5,10-Methylenetetrahydrofolate + Glycine + H2O <=> Tetrahydrofolate + L-Serine (R00945, EC 2.1.2.1). Catalysed by glycine hydroxymethyltransferase: shmt2 (138616594), 138618223, shmt1 (138622508).
  L-Serine <=> Hydroxypyruvate. L-Serine + Glyoxylate <=> Hydroxypyruvate + Glycine (R00588, EC 2.6.1.45). Catalysed by alanine-glyoxylate transaminase / serine-glyoxylate transaminase / serine-pyruvate transaminase: agxtb (138614255), agxta (138624100).
  Hydroxypyruvate <=> D-Glycerate. D-Glycerate + NAD+ <=> Hydroxypyruvate + NADH + H+ (R01388, EC 1.1.1.81). Catalysed by glyoxylate/hydroxypyruvate reductase: grhprb (138620330), grhpra (138634430).
  D-Glycerate <=> 2-Phospho-D-glycerate. D-Glycerate + ATP <=> 2-Phospho-D-glycerate + ADP (R08572, EC 2.7.1.165). Catalysed by glycerate 2-kinase: glyctk (138616479).
  5-Carboxy-2-pentenoyl-CoA <=> (3S)-3-Hydroxyadipyl-CoA. 5-Carboxy-2-pentenoyl-CoA + H2O <=> (3S)-3-Hydroxyadipyl-CoA (R06942, EC 4.2.1.17). Catalysed by enoyl-CoA hydratase: echs1; enoyl-CoA hydratase / 3-hydroxyacyl-CoA dehydrogenase / 3,2-trans-enoyl-CoA isomerase: ehhadh; enoyl-CoA hydratase / long-chain 3-hydroxyacyl-CoA dehydrogenase: hadhab.
  (3S)-3-Hydroxyadipyl-CoA <=> 3-Oxoadipyl-CoA. (3S)-3-Hydroxyadipyl-CoA + NAD+ <=> 3-Oxoadipyl-CoA + NADH + H+ (R06941, EC 1.1.1.35). Catalysed by 3-hydroxyacyl-CoA dehydrogenase: hadh; enoyl-CoA hydratase / 3-hydroxyacyl-CoA dehydrogenase / 3,2-trans-enoyl-CoA isomerase: ehhadh.
  Oxaloacetate <=> L-Aspartate. L-Aspartate + 2-Oxoglutarate <=> Oxaloacetate + L-Glutamate (R00355, EC 2.6.1.1). Catalysed by aspartate aminotransferase, cytoplasmic: 138615709, got1 (138617543), got1l1 (138621512); aspartate aminotransferase, mitochondrial: 138618080.
  Acetate <=> Acetyl-CoA. ATP + Acetate + CoA <=> AMP + Diphosphate + Acetyl-CoA (R00235, EC 6.2.1.1). Catalysed by acetyl-CoA synthetase: 138614298, acss2l (138617455), 138619833, acss2 (138636933).
  Formate + Tetrahydrofolate <=> 10-Formyltetrahydrofolate. Tetrahydrofolate + Formate + ATP <=> ADP + Orthophosphate + 10-Formyltetrahydrofolate (R00943, EC 6.3.4.3). Catalysed by methylenetetrahydrofolate dehydrogenase (NADP+) / methenyltetrahydrofolate cyclohydrolase / formyltetrahydrofolate synthetase: 138636311.
  10-Formyltetrahydrofolate <=> 5,10-Methenyltetrahydrofolate. 5,10-Methenyltetrahydrofolate + H2O <=> 10-Formyltetrahydrofolate + H+ (R01655, EC 3.5.4.9). Catalysed by methylenetetrahydrofolate dehydrogenase (NADP+) / methenyltetrahydrofolate cyclohydrolase / formyltetrahydrofolate synthetase: 138636311.
  5,10-Methenyltetrahydrofolate <=> 5,10-Methylenetetrahydrofolate. 5,10-Methylenetetrahydrofolate + NADP+ <=> 5,10-Methenyltetrahydrofolate + NADPH (R01220, EC 1.5.1.5). Catalysed by methylenetetrahydrofolate dehydrogenase (NADP+) / methenyltetrahydrofolate cyclohydrolase / formyltetrahydrofolate synthetase: 138636311.
  (2R)-3-Sulfolactate <=> 3-Sulfopyruvate. (2R)-3-Sulfolactate + NAD+ <=> 3-Sulfopyruvate + NADH + H+ (R07136, EC 1.1.1.37). Catalysed by malate dehydrogenase: mdh1ab, 138636698; malate dehydrogenase: mdh2.
  3-Oxopropanoate <=> Acetyl-CoA. 3-Oxopropanoate + CoA + NAD+ <=> Acetyl-CoA + CO2 + NADH + H+ (R00705, EC 1.2.1.18, 1.2.1.27). Catalysed by malonate-semialdehyde dehydrogenase (acetylating) / methylmalonate-semialdehyde dehydrogenase: 138631316, aldh6a1 (138632751).
  3-Oxopropanoate <=> Acetyl-CoA. 3-Oxopropanoate + CoA + NADP+ <=> Acetyl-CoA + CO2 + NADPH + H+ (R00706, EC 1.2.1.18). Catalysed by malonate-semialdehyde dehydrogenase (acetylating) / methylmalonate-semialdehyde dehydrogenase: 138631316, aldh6a1.
  Glycerone <=> Glycerone phosphate. ATP + Glycerone <=> ADP + Glycerone phosphate (R01011, EC 2.7.1.29). Catalysed by triose/dihydroxyacetone kinase / FAD-AMP lyase (cyclizing): tkfc (138630440).
  D-Fructose 6-phosphate <=> D-Fructose 1,6-bisphosphate. ATP + D-Fructose 6-phosphate <=> ADP + D-Fructose 1,6-bisphosphate (R00756, EC 2.7.1.11). Catalysed by 6-phosphofructokinase 1: 138615343, pfkpa (138620634), pfkla (138620933), pfkmb (138626565), pfkpb (138626918).
  (S)-Malate <=> Pyruvate + CO2. (S)-Malate + NADP+ <=> Pyruvate + CO2 + NADPH + H+ (R00216, EC 1.1.1.40). Catalysed by malate dehydrogenase (oxaloacetate-decarboxylating)(NADP+): me1 (138622965), me3 (138626112).
  Sulfate <=> Adenylyl sulfate. ATP + Sulfate <=> Diphosphate + Adenylyl sulfate (R00529, EC 2.7.7.4). Catalysed by 3'-phosphoadenosine 5'-phosphosulfate synthase: papss1 (138615611), 138617631.
  Adenylyl sulfate <=> 3'-Phosphoadenylyl sulfate. ATP + Adenylyl sulfate <=> ADP + 3'-Phosphoadenylyl sulfate (R00509, EC 2.7.1.25). Catalysed by 3'-phosphoadenosine 5'-phosphosulfate synthase: papss1, 138617631.
  Acetaldehyde <=> Acetate. Acetaldehyde + NAD+ + H2O <=> Acetate + NADH + H+ (R00710, EC 1.2.1.3). Catalysed by aldehyde dehydrogenase (NAD+): aldh16a1 (138627709), 138631999, aldh3a2b (138633180), 138636739, 138636740; aldehyde dehydrogenase family 9 member A1: aldh9a1b (138633317), aldh9a1a.1 (138633469); aldehyde dehydrogenase family 7 member A1: aldh7a1 (138618779).
  Acetaldehyde <=> Acetate. Acetaldehyde + NADP+ + H2O <=> Acetate + NADPH + H+ (R00711, EC 1.2.1.5). Catalysed by aldehyde dehydrogenase (NAD(P)+): aldh3b4 (138627259), aldh3b1 (138634588).
  Ethylene oxide <=> Ethylene glycol. Ethylene oxide + H2O <=> Ethylene glycol (R05842, EC 3.3.2.10). Catalysed by soluble epoxide hydrolase / lipid-phosphate phosphatase: ephx2 (138633838).
  Glycolate <=> Glyoxylate. Glycolate + NADP+ <=> Glyoxylate + NADPH + H+ (R00465, EC 1.1.1.79). Catalysed by glyoxylate/hydroxypyruvate reductase: grhprb, grhpra.
  Glycolate <=> Glyoxylate. Glycolate + Oxygen <=> Glyoxylate + Hydrogen peroxide (R00475, EC 1.1.3.15). Catalysed by (S)-2-hydroxy-acid oxidase: hao1 (138627661), hao2 (138629584).
  Succinate <=> Succinyl-CoA. ITP + Succinate + CoA <=> IDP + Orthophosphate + Succinyl-CoA (R00727, EC 6.2.1.4). Catalysed by succinyl-CoA synthetase beta subunit: suclg2 (138629271), sucla2 (138633716).
  Fumarate + Acetoacetate <=> 4-Fumarylacetoacetate. Acetoacetate + Fumarate <=> 4-Fumarylacetoacetate + H2O (R01364, EC 3.7.1.2). Catalysed by fumarylacetoacetase: fah (138628410).
  Pyruvate <=> Phosphoenolpyruvate. ATP + Pyruvate <=> ADP + Phosphoenolpyruvate (R00200, EC 2.7.1.40). Catalysed by pyruvate kinase: pkma (138616252), pklr (138619372), pkmb (138626481).
  Pyruvate <=> Acetyl-CoA. Pyruvate + CoA + NAD+ <=> Acetyl-CoA + CO2 + NADH + H+ (R00209, EC 1.2.1.104). Catalysed by pyruvate dehydrogenase E1 component subunit alpha: pdha1b (138625731), pdha1a (138629549); pyruvate dehydrogenase E1 component subunit beta: pdhb (138630775); dihydrolipoyl dehydrogenase: dldh (138630283); pyruvate dehydrogenase E2 component (dihydrolipoyllysine-residue acetyltransferase): dlat (138629564).
  Succinate semialdehyde <=> Succinate. Succinate semialdehyde + NAD+ + H2O <=> Succinate + NADH + H+ (R00713, EC 1.2.1.24). Catalysed by succinate-semialdehyde dehydrogenase: aldh5a1 (138636508).
  Oxaloacetate <=> Phosphoenolpyruvate. GTP + Oxaloacetate <=> GDP + Phosphoenolpyruvate + CO2 (R00431, EC 4.1.1.32). Catalysed by phosphoenolpyruvate carboxykinase (GTP): pck2 (138620577), pck1 (138629149).

Name of this pathway: Microbial metabolism in diverse environments - Brachyistius frenatus (kelp perch)
KEGG pathway bfre01120
Class: Pathway map
